Clostridium_perfringens_ATCC_13124_SEED_model (Waschina/gapseqEval): Polycyclic aromatic hydrocarbon degradation
Organism: Clostridium perfringens ATCC 13124
3 reactions and 2 genes.
The model file names no subsystems; reactions are grouped by the subsystem or pathway that their identifiers have in BiGG, VMH, KEGG or MetaCyc, so a group may be only a fragment of its pathway.

- H2O + NAD + 1-Hydroxy-2-naphthaldehyde <=> NADH + 2 H+ + 1-Hydroxy-2-naphthoate in the cytosol_0. rxn03921 (EC 1.2.1.-), encoded by fig|195103.10.peg.2100.
- H2O + 2-Hydroxy-6-oxo-6-(2-carboxyphenyl)-hexa-2,4-dienoate <=> H+ + Oxopent-4-enoate + Phthalate in the cytosol_0. rxn07609 (EC 3.7.1.-), encoded by fig|195103.10.peg.1382.
- H2O + NAD + o-Formylbenzoic acid <=> NADH + 2 H+ + Phthalate in the cytosol_0. 2 formylbenzoate NAD plus oxidoreductase (EC 1.2.1.78), encoded by fig|195103.10.peg.2100.

Genes: fig|195103.10.peg.2100, fig|195103.10.peg.1382